Reactions with no subsystem in an organism or community that the file does not name (part 7 of 15)
Subsystem of pairedModel_5D01_Kbase.sbml_C1R06_Kbase (ashi198/FBA_analysis), a genome-scale metabolic model of an organism or community that the file does not name. It holds 2143 reactions.

- H2O + NAD + L Glutamate5 semialdehyde -> 2 H plus + L Glutamate + NADH in the cytosol_0. L Glutamate 5 semialdehyde NAD plus oxidoreductase, no gene assigned. PROTEIN_ASSOCIATION:5D01.fsa_assembly.RAST.CDS.1175
- ATP + L Proline + tRNAPro -> PPi + 2 H plus + AMP + L Prolyl tRNAPro in the cytosol_0. L proline tRNAPro ligase AMP forming, no gene assigned. PROTEIN_ASSOCIATION:5D01.fsa_assembly.RAST.CDS.248
- Ubiquinone 8 + L Proline -> H plus + Ubiquinol 8 + 1 Pyrroline 5 carboxylate in the cytosol_0. proline oxidase, no gene assigned. PROTEIN_ASSOCIATION:5D01.fsa_assembly.RAST.CDS.1175
- ATP + N Acetyl L glutamate <-> ADP + n acetylglutamyl phosphate in the cytosol_0. ATP N acetyl L glutamate 5 phosphotransferase, no gene assigned. PROTEIN_ASSOCIATION:5D01.fsa_assembly.RAST.CDS.889
- Succinyl CoA + L Homoserine -> CoA + O Succinyl L homoserine in the cytosol_0. Succinyl CoA L homoserine O succinyltransferase, no gene assigned. PROTEIN_ASSOCIATION:5D01.fsa_assembly.RAST.CDS.1327
- H2O + Succinyl CoA + tetrahydrodipicolinate -> CoA + N Succinyl L 2 amino 6 oxopimelate in the cytosol_0. Succinyl CoA 2 3 4 5 tetrahydropyridine 2 6 dicarboxylate N succinyltransferase, no gene assigned. PROTEIN_ASSOCIATION:5D01.fsa_assembly.RAST.CDS.3001
- D Arabinose5 phosphate <-> D Ribulose5 phosphate in the cytosol_0. D arabinose 5 phosphate aldose ketose isomerase, no gene assigned. PROTEIN_ASSOCIATION:5D01.fsa_assembly.RAST.CDS.1916
- D glucose 6 phosphate <-> D fructose 6 phosphate in the cytosol_0. D glucose 6 phosphate aldose ketose isomerase, no gene assigned. PROTEIN_ASSOCIATION:5D01.fsa_assembly.RAST.CDS.1414
- D mannose 6 phosphate <-> D fructose 6 phosphate in the cytosol_0. D mannose 6 phosphate aldose ketose isomerase, no gene assigned. PROTEIN_ASSOCIATION:5D01.fsa_assembly.RAST.CDS.1925
- CoA + S Acetyldihydrolipoamide -> Acetyl CoA + Dihydrolipoamide in the cytosol_0. acetyl CoA enzyme N6 dihydrolipoyllysine S acetyltransferase, no gene assigned. PROTEIN_ASSOCIATION:(5D01.fsa_assembly.RAST.CDS.3142 or 5D01.fsa_assembly.RAST.CDS.1296)
- S 3 Hydroxybutyryl CoA <-> R 3 Hydroxybutanoyl CoA in the cytosol_0. S 3 Hydroxybutanoyl CoA 3 epimerase, no gene assigned. PROTEIN_ASSOCIATION:(5D01.fsa_assembly.RAST.CDS.2620 or 5D01.fsa_assembly.RAST.CDS.4169 or 5D01.fsa_assembly.RAST.CDS.4236 or 5D01.fsa_assembly.RAST.CDS.2063)
- ATP + 2 keto 3 deoxygluconate -> H plus + ADP + 2 Keto 3 deoxy 6 phosphogluconate in the cytosol_0. ATP 2 dehydro 3 deoxy D gluconate 6 phosphotransferase, no gene assigned. PROTEIN_ASSOCIATION:5D01.fsa_assembly.RAST.CDS.3728
- 2 Keto 3 deoxy 6 phosphogluconate -> Pyruvate + Glyceraldehyde3 phosphate in the cytosol_0. 2 dehydro 3 deoxy D gluconate 6 phosphate D glyceraldehyde 3 phosphate lyase, no gene assigned. PROTEIN_ASSOCIATION:(5D01.fsa_assembly.RAST.CDS.3727 or 5D01.fsa_assembly.RAST.CDS.3805)
- NAD + D Malate -> Pyruvate + NADH + CO2 in the cytosol_0. Malate NAD plus oxidoreductase decarboxylating, no gene assigned. PROTEIN_ASSOCIATION:5D01.fsa_assembly.RAST.CDS.152
- NAD + NADPH -> NADH + NADP in the cytosol_0. NADPH NAD plus oxidoreductase, no gene assigned. PROTEIN_ASSOCIATION:(5D01.fsa_assembly.RAST.CDS.383 or 5D01.fsa_assembly.RAST.CDS.382 or 5D01.fsa_assembly.RAST.CDS.382)
- Isocitrate <-> H2O + cis Aconitate in the cytosol_0. isocitrate hydro lyase cis aconitate forming, no gene assigned. PROTEIN_ASSOCIATION:(5D01.fsa_assembly.RAST.CDS.2325 or 5D01.fsa_assembly.RAST.CDS.2326)
- Citrate <-> H2O + cis Aconitate in the cytosol_0. citrate hydro lyase cis aconitate forming, no gene assigned. PROTEIN_ASSOCIATION:(5D01.fsa_assembly.RAST.CDS.2325 or 5D01.fsa_assembly.RAST.CDS.2326)
- ATP + CoA + fa6 -> PPi + AMP + fa6coa in the cytosol_0. FACOAL160ISO, no gene assigned. PROTEIN_ASSOCIATION:(5D01.fsa_assembly.RAST.CDS.3351 or 5D01.fsa_assembly.RAST.CDS.2890 or 5D01.fsa_assembly.RAST.CDS.1483 or 5D01.fsa_assembly.RAST.CDS.2069 or 5D01.fsa_assembly.RAST.CDS.2915 or 5D01.fsa_assembly.RAST.CDS.2011 or 5D01.fsa_assembly.RAST.CDS.280 or 5D01.fsa_assembly.RAST.CDS.3214 or 5D01.fsa_assembly.RAST.CDS.1160)
- fa6coa + 1 isohexadecanoyl sn glycerol 3 phosphate -> H plus + CoA + 1 2 diisohexadecanoyl sn glycerol 3 phosphate in the cytosol_0. isohexadecanoyl 1 acylglycerol 3 phosphate O acyltransferase, no gene assigned. PROTEIN_ASSOCIATION:5D01.fsa_assembly.RAST.CDS.1257
- GDP mannose -> H2O + GDP 4 dehydro D rhamnose in the cytosol_0. GDP mannose 4 6 hydro lyase GDP 4 dehydro 6 deoxy D mannose forming, no gene assigned. PROTEIN_ASSOCIATION:5D01.fsa_assembly.RAST.CDS.2019
- ATP + 2 Deoxy 5 hydroxymethylcytidine 5 diphosphate -> ADP + 2 Deoxy 5 hydroxymethylcytidine 5 triphosphate in the cytosol_0. ATP 2 deoxy 5 hydroxymethylcytidine 5 diphosphate phosphotransferase, no gene assigned. PROTEIN_ASSOCIATION:5D01.fsa_assembly.RAST.CDS.2092
- H2O + dCMP -> Phosphate + Deoxycytidine in the cytosol_0. 2 Deoxycytidine 5 monophosphate phosphohydrolase, no gene assigned. PROTEIN_ASSOCIATION:(5D01.fsa_assembly.RAST.CDS.397 or 5D01.fsa_assembly.RAST.CDS.3549 or (5D01.fsa_assembly.RAST.CDS.3218 or 5D01.fsa_assembly.RAST.CDS.243))
- R 3 Hydroxyoctanoyl acyl carrier protein <-> H2O + 2E Octenoyl acp in the cytosol_0. 3R 3 Hydroxybutanoyl acyl carrier protein hydro lyase, no gene assigned. PROTEIN_ASSOCIATION:(5D01.fsa_assembly.RAST.CDS.2813 or 5D01.fsa_assembly.RAST.CDS.3629)
- 12 methyl 3 hydroxy tetra decanoyl ACP <-> H2O + 12 methyl trans tetra dec 2 enoyl ACP in the cytosol_0. 12 methyl 3 hydroxy tetra decanoyl ACP hydro lyase, no gene assigned. PROTEIN_ASSOCIATION:5D01.fsa_assembly.RAST.CDS.2813
- PPi + H2O -> H plus + 2 Phosphate in the cytosol_0. diphosphate phosphohydrolase, no gene assigned. PROTEIN_ASSOCIATION:5D01.fsa_assembly.RAST.CDS.3440
- 8 methyl 3 hydroxy decanoyl ACP <-> H2O + 8 methyl trans dec 2 enoyl ACP in the cytosol_0. 8 methyl 3 hydroxy decanoyl ACP hydro lyase, no gene assigned. PROTEIN_ASSOCIATION:5D01.fsa_assembly.RAST.CDS.2813
- 2 4 Dihydroxyhept 2 enedioate -> Pyruvate + 4 Oxobutanoate in the cytosol_0. R01647, no gene assigned. PROTEIN_ASSOCIATION:(5D01.fsa_assembly.RAST.CDS.1531 or 5D01.fsa_assembly.RAST.CDS.4227)
- ATP + 1 2 Diacyl sn glycerol ditetradec 7 enoyl -> ADP + 1 2 ditetradec 7 enoyl sn glycerol 3 phosphate in the cytosol_0. diacylglycerol kinase n C14 1, no gene assigned. PROTEIN_ASSOCIATION:5D01.fsa_assembly.RAST.CDS.1134
- H2O + XTP -> PPi + 2 H plus + XMP in the cytosol_0. XTP pyrophosphohydrolase, no gene assigned. PROTEIN_ASSOCIATION:5D01.fsa_assembly.RAST.CDS.1834
- ATP + 1 2 Dianteisoheptadecanoyl sn glycerol <-> ADP + 1 2 dianteisoheptadecanoyl sn glycerol 3 phosphate in the cytosol_0. anteisoheptadecanoyl Diacylglycerol kinase, no gene assigned. PROTEIN_ASSOCIATION:5D01.fsa_assembly.RAST.CDS.1134
- H2O + 3 Hydroxy L kynurenine -> H plus + L Alanine + 3 Hydroxyanthranilate in the cytosol_0. 3 Hydroxy L kynurenine hydrolase, no gene assigned. PROTEIN_ASSOCIATION:5D01.fsa_assembly.RAST.CDS.2594
- H2O + O2 + Pyridoxamine phosphate -> NH3 + H2O2 + Pyridoxal phosphate in the cytosol_0. Pyridoxamine 5 phosphate oxygen oxidoreductase deaminating, no gene assigned. PROTEIN_ASSOCIATION:5D01.fsa_assembly.RAST.CDS.2168
- 5 methyl 3 hydroxy hexanoyl ACP <-> H2O + 5 methyl trans hex 2 enoyl ACP in the cytosol_0. 5 methyl 3 hydroxy hexanoyl ACP hydro lyase, no gene assigned. PROTEIN_ASSOCIATION:(5D01.fsa_assembly.RAST.CDS.2813 or 5D01.fsa_assembly.RAST.CDS.3629)
- ATP + Shikimate -> H plus + ADP + 3 phosphoshikimate in the cytosol_0. ATP shikimate 3 phosphotransferase, no gene assigned. PROTEIN_ASSOCIATION:5D01.fsa_assembly.RAST.CDS.3607
- H2O + Guanosine 3 5 bisdiphosphate -> PPi + GDP in the cytosol_0. guanosine 3 5 bisdiphosphate 3 diphosphohydrolase, no gene assigned. PROTEIN_ASSOCIATION:5D01.fsa_assembly.RAST.CDS.1563
- 7 methyl 3 hydroxy octanoyl ACP <-> H2O + 7 methyl trans oct 2 enoyl ACP in the cytosol_0. 7 methyl 3 hydroxy octanoyl ACP hydro lyase, no gene assigned. PROTEIN_ASSOCIATION:(5D01.fsa_assembly.RAST.CDS.2813 or 5D01.fsa_assembly.RAST.CDS.3629)
- H2O + Inositol 1 phosphate -> Phosphate + L Inositol in the cytosol_0. 1D myo Inositol 1 phosphate phosphohydrolase, no gene assigned. PROTEIN_ASSOCIATION:5D01.fsa_assembly.RAST.CDS.1171
- ATP + D fructose 1 phosphate -> H plus + ADP + D fructose 1 6 bisphosphate in the cytosol_0. ATP D fructose 1 phosphate 6 phosphotransferase, no gene assigned. PROTEIN_ASSOCIATION:5D01.fsa_assembly.RAST.CDS.4057
- H2O + D fructose 1 6 bisphosphate -> Phosphate + D fructose 6 phosphate in the cytosol_0. D Fructose 1 6 bisphosphate 1 phosphohydrolase, no gene assigned. PROTEIN_ASSOCIATION:5D01.fsa_assembly.RAST.CDS.4256
- H2O + L histidinol phosphate -> Phosphate + L Histidinol in the cytosol_0. L Histidinol phosphate phosphohydrolase, no gene assigned. PROTEIN_ASSOCIATION:5D01.fsa_assembly.RAST.CDS.2755
- ATP + H2O + Selenomethionine -> PPi + H plus + Phosphate + Se Adenosylselenomethionine in the cytosol_0. ATP L selenomethione S adenosyltransferase, no gene assigned. PROTEIN_ASSOCIATION:5D01.fsa_assembly.RAST.CDS.2825
- R 3 Hydroxybutanoyl acyl carrier protein <-> H2O + But 2 enoyl acyl carrier protein in the cytosol_0. 3R 3 Hydroxybutanoyl acyl carrier protein hydro lyase, no gene assigned. PROTEIN_ASSOCIATION:(5D01.fsa_assembly.RAST.CDS.3629 or 5D01.fsa_assembly.RAST.CDS.2813)
- R 3 Hydroxyacyl acyl carrier protein <-> H2O + But 2 enoyl acyl carrier protein in the cytosol_0. 3 hydroxyacyl acyl carrier protein dehydratase n C4 0, no gene assigned. PROTEIN_ASSOCIATION:5D01.fsa_assembly.RAST.CDS.2813
- H2O + gly pro L -> Glycine + L Proline in the cytosol_0. methionyl aminopeptidase, no gene assigned. PROTEIN_ASSOCIATION:(5D01.fsa_assembly.RAST.CDS.696 or 5D01.fsa_assembly.RAST.CDS.2097 or 5D01.fsa_assembly.RAST.CDS.4152 or 5D01.fsa_assembly.RAST.CDS.371 or 5D01.fsa_assembly.RAST.CDS.732)
- ATP + CoA + fa4 -> PPi + AMP + fa4coa in the cytosol_0. FACOAL150anteiso, no gene assigned. PROTEIN_ASSOCIATION:(5D01.fsa_assembly.RAST.CDS.280 or 5D01.fsa_assembly.RAST.CDS.1160 or 5D01.fsa_assembly.RAST.CDS.3214 or 5D01.fsa_assembly.RAST.CDS.2069 or 5D01.fsa_assembly.RAST.CDS.1483 or 5D01.fsa_assembly.RAST.CDS.2890 or 5D01.fsa_assembly.RAST.CDS.3351 or 5D01.fsa_assembly.RAST.CDS.2011 or 5D01.fsa_assembly.RAST.CDS.2915)
- fa4coa + 1 anteisopentadecanoyl sn glycerol 3 phosphate -> H plus + CoA + 1 2 dianteisopentadecanoyl sn glycerol 3 phosphate in the cytosol_0. anteisopentadecanoyl 1 acylglycerol 3 phosphate O acyltransferase, no gene assigned. PROTEIN_ASSOCIATION:5D01.fsa_assembly.RAST.CDS.1257
- ATP + 1 2 Dianteisopentadecanoyl sn glycerol <-> ADP + 1 2 dianteisopentadecanoyl sn glycerol 3 phosphate in the cytosol_0. anteisopentadecanoyl Diacylglycerol kinase, no gene assigned. PROTEIN_ASSOCIATION:5D01.fsa_assembly.RAST.CDS.1134
- H2O + N Acetyl D glucosamineanhydrousN Acetylmuramyl tetrapeptide <-> N Acetyl D glucosamine + 1 6 anhydrous N Acetylmuramyl tetrapeptide in the cytosol_0. N Acetyl D glucosamineanhydrousN Acetylmuramyl tetrapeptide beta 1 4 N acetylglucosaminidase, no gene assigned. PROTEIN_ASSOCIATION:5D01.fsa_assembly.RAST.CDS.2512
- H2O + 1 6 anhydrous N Acetylmuramyl tetrapeptide <-> 1 6 anhydrous N Acetylmuramate + L alanine D glutamate meso 2 6 diaminoheptanedioate D alanine in the cytosol_0. anhydrous N Acetylmuramyl tetrapeptide amidase, no gene assigned. PROTEIN_ASSOCIATION:(5D01.fsa_assembly.RAST.CDS.2745 or 5D01.fsa_assembly.RAST.CDS.2469)
- H2O + N Acetyl D glucosamineanhydrousN Acetylmuramyl tetrapeptide <-> N Acetyl D glucosamineanhydrousN Acetylmuramic acid + L alanine D glutamate meso 2 6 diaminoheptanedioate D alanine in the cytosol_0. N Acetyl D glucosamineanhydrousN Acetylmuramyl tetrapeptide amidase periplasm, no gene assigned. PROTEIN_ASSOCIATION:(5D01.fsa_assembly.RAST.CDS.2469 or 5D01.fsa_assembly.RAST.CDS.2745)
- H2O + N Acetyl D glucosamineanhydrousN Acetylmuramyl tripeptide <-> L alanine D glutamate meso 2 6 diaminoheptanedioate + N Acetyl D glucosamineanhydrousN Acetylmuramic acid in the cytosol_0. N Acetyl D glucosamineanhydrousN Acetylmuramyl tripeptide amidase periplasm, no gene assigned. PROTEIN_ASSOCIATION:(5D01.fsa_assembly.RAST.CDS.2469 or 5D01.fsa_assembly.RAST.CDS.2745)
- H2O + 1 6 anhydrous N Acetylmuramyl tripeptide <-> 1 6 anhydrous N Acetylmuramate + L alanine D glutamate meso 2 6 diaminoheptanedioate in the cytosol_0. anhydrous N Acetylmuramyl tripeptide amidase, no gene assigned. PROTEIN_ASSOCIATION:(5D01.fsa_assembly.RAST.CDS.2469 or 5D01.fsa_assembly.RAST.CDS.2745)
- ATP + H2O + 1 6 anhydrous N Acetylmuramate -> ADP + MurNAc 6 phosphate in the cytosol_0. 1 6 anhydrous N Acetylmuramate kinase, no gene assigned. PROTEIN_ASSOCIATION:5D01.fsa_assembly.RAST.CDS.3599
- 3 H2O + GTP -> PPi + 3 H plus + Formate + 2 5 Diamino 6 5 phosphoribosylamino 4 pyrimidineone in the cytosol_0. GTP 7 8 8 9 dihydrolase diphosphate forming, no gene assigned. PROTEIN_ASSOCIATION:(5D01.fsa_assembly.RAST.CDS.1691 or 5D01.fsa_assembly.RAST.CDS.1223)
- HMA <-> H2O + 2E Tetradecenoyl acp in the cytosol_0. 3R 3 Hydroxypalmitoyl acyl carrier protein hydro lyase, no gene assigned. PROTEIN_ASSOCIATION:5D01.fsa_assembly.RAST.CDS.2813
- ATP + 1 2 Diisopentadecanoyl sn glycerol <-> ADP + 1 2 diisopentadecanoyl sn glycerol 3 phosphate in the cytosol_0. isopentadecanoyl Diacylglycerol kinase, no gene assigned. PROTEIN_ASSOCIATION:5D01.fsa_assembly.RAST.CDS.1134
- H2O + Glycerophosphocholine -> H plus + Glycerol 3 phosphate + Choline in the cytosol_0. sn Glycero 3 phosphocholine glycerophosphohydrolase, no gene assigned. PROTEIN_ASSOCIATION:(5D01.fsa_assembly.RAST.CDS.3555 or 5D01.fsa_assembly.RAST.CDS.685 or 5D01.fsa_assembly.RAST.CDS.1432)
- HMG CoA <-> H2O + 3 Methylglutaconyl CoA in the cytosol_0. S 3 Hydroxy 3 methylglutaryl CoA hydro lyase trans 3 methylglutaconyl CoA forming, no gene assigned. PROTEIN_ASSOCIATION:5D01.fsa_assembly.RAST.CDS.3507
- ATP + 1 2 Diacyl sn glycerol dihexadecanoyl -> ADP + 1 2 dihexadecanoyl sn glycerol 3 phosphate in the cytosol_0. diacylglycerol kinase n C16 0, no gene assigned. PROTEIN_ASSOCIATION:5D01.fsa_assembly.RAST.CDS.1134
- H2O + O2 + Aminoacetone -> NH3 + H2O2 + 2 Oxopropanal in the cytosol_0. aminoacetone oxygen oxidoreductasedeaminating, no gene assigned. PROTEIN_ASSOCIATION:5D01.fsa_assembly.RAST.CDS.418
- ATP + NH3 + Undecaprenyl diphospho N acetylmuramoyl N acetylglucosamine L alanyl D glutamyl L lysyl D alanyl D alanine -> H plus + ADP + Phosphate + Undecaprenyl diphospho N acetylmuramoyl N acetylglucosamine L alanyl D glutaminyl L lysyl D alanyl D alanine in the cytosol_0. Undecaprenyl diphospho N acetylmuramoyl N acetylglucosamine, no gene assigned. PROTEIN_ASSOCIATION:5D01.fsa_assembly.RAST.CDS.2290
- Inositol 1 phosphate <-> D glucose 6 phosphate in the cytosol_0. myo Inositol 1 phosphate synthase, no gene assigned. PROTEIN_ASSOCIATION:5D01.fsa_assembly.RAST.CDS.2040
- NADP + D glucose 6 phosphate -> H plus + NADPH + 6 phospho D glucono 1 5 lactone in the cytosol_0. D glucose 6 phosphate NADP plus 1 oxidoreductase, no gene assigned. PROTEIN_ASSOCIATION:(5D01.fsa_assembly.RAST.CDS.3802 or 5D01.fsa_assembly.RAST.CDS.1412)
- H2O + 6 phospho D glucono 1 5 lactone -> H plus + 6 Phospho D gluconate in the cytosol_0. 6 Phospho D glucono 1 5 lactone lactonohydrolase, no gene assigned. PROTEIN_ASSOCIATION:((5D01.fsa_assembly.RAST.CDS.3803 or 5D01.fsa_assembly.RAST.CDS.1413) or 5D01.fsa_assembly.RAST.CDS.4153)
- 6 Phospho D gluconate -> H2O + 2 Keto 3 deoxy 6 phosphogluconate in the cytosol_0. 6 Phospho D gluconate hydro lyase2 dehydro 3 deoxy 6 phospho D gluconate forming, no gene assigned. PROTEIN_ASSOCIATION:5D01.fsa_assembly.RAST.CDS.3804
- NADP + 6 Phospho D gluconate -> CO2 + NADPH + D Ribulose5 phosphate in the cytosol_0. 6 phospho D gluconate NADP plus 2 oxidoreductase decarboxylating, no gene assigned. PROTEIN_ASSOCIATION:(5D01.fsa_assembly.RAST.CDS.2543 or 5D01.fsa_assembly.RAST.CDS.2543)
- NAD + 6 Phospho D gluconate -> NADH + CO2 + D Ribulose5 phosphate in the cytosol_0. RXN 3341c, no gene assigned. PROTEIN_ASSOCIATION:5D01.fsa_assembly.RAST.CDS.2543
- 6 Phospho D gluconate -> H2O + 2 Dehydro 3 deoxy D galactonate 6 phosphate in the cytosol_0. 6 Phospho D gluconate hydro lyase2 dehydro 3 deoxy 6 phospho D gluconate forming, no gene assigned. PROTEIN_ASSOCIATION:5D01.fsa_assembly.RAST.CDS.3804
- D glucose 6 phosphate <-> Inositol 3 phosphate in the cytosol_0. 1D myo inositol 3 phosphate lyase isomerizing, no gene assigned. PROTEIN_ASSOCIATION:5D01.fsa_assembly.RAST.CDS.2040
- H2O + Inositol 3 phosphate -> Phosphate + L Inositol in the cytosol_0. 1D myo Inositol 3 phosphate phosphohydrolase, no gene assigned. PROTEIN_ASSOCIATION:5D01.fsa_assembly.RAST.CDS.1171
- D glucose 6 phosphate -> Glucose 1 phosphate in the cytosol_0. alpha D Glucose 1 phosphate 1 6 phosphomutase, no gene assigned. PROTEIN_ASSOCIATION:Unknown
- H2O + Benzamide -> NH3 + Benzoate in the cytosol_0. Acylamide aminohydrolase, no gene assigned. PROTEIN_ASSOCIATION:5D01.fsa_assembly.RAST.CDS.1872
- 11 methyl 3 hydroxy dodecanoyl ACP <-> H2O + 11 methyl trans dodec 2 enoyl ACP in the cytosol_0. 11 methyl 3 hydroxy dodecanoyl ACP hydro lyase, no gene assigned. PROTEIN_ASSOCIATION:(5D01.fsa_assembly.RAST.CDS.2813 or 5D01.fsa_assembly.RAST.CDS.3629)
- Xylose <-> D Lyxulose in the cytosol_0. D xylose aldose ketose isomerase, no gene assigned. PROTEIN_ASSOCIATION:5D01.fsa_assembly.RAST.CDS.84
- ATP + D Lyxulose -> H plus + ADP + D Xylulose5 phosphate in the cytosol_0. ATP D xylulose 5 phosphotransferase, no gene assigned. PROTEIN_ASSOCIATION:5D01.fsa_assembly.RAST.CDS.85
- 6 methyl 3 hydroxy octanoyl ACP <-> H2O + 6 methyl trans oct 2 enoyl ACP in the cytosol_0. 6 methyl 3 hydroxy octanoyl ACP hydro lyase, no gene assigned. PROTEIN_ASSOCIATION:5D01.fsa_assembly.RAST.CDS.2813
- O2 + Catechol -> 2 H plus + cis cis Muconate in the cytosol_0. Catechol oxygen 1 2 oxidoreductasedecyclizing, no gene assigned. PROTEIN_ASSOCIATION:5D01.fsa_assembly.RAST.CDS.3798
- H2O + 2 3 Cyclic CMP -> H plus + 3 CMP in the cytosol_0. 2 3 Cyclic CMP 3 nucleotidohydrolase, no gene assigned. PROTEIN_ASSOCIATION:(5D01.fsa_assembly.RAST.CDS.3438 or 5D01.fsa_assembly.RAST.CDS.817)
- H2O + 4 Guanidinobutanamide -> NH3 + 4 Guanidinobutanoate in the cytosol_0. 4 Guanidinobutanamide amidohydrolase, no gene assigned. PROTEIN_ASSOCIATION:5D01.fsa_assembly.RAST.CDS.1872
- R 3 hydroxy cis dodec 5 enoyl acyl carrier protein <-> H2O + trans 3 cis 5 dodecenoyl acyl carrier protein in the cytosol_0. 3 hydroxyacyl acyl carrier protein dehydratase n C12 1, no gene assigned. PROTEIN_ASSOCIATION:(5D01.fsa_assembly.RAST.CDS.2813 or 5D01.fsa_assembly.RAST.CDS.3629)
- ATP + GDP <-> ADP + GTP in the cytosol_0. ATP GDP phosphotransferase, no gene assigned. PROTEIN_ASSOCIATION:5D01.fsa_assembly.RAST.CDS.2092
- H2O + AMP -> Phosphate + Adenosine in the cytosol_0. Adenosine 5 monophosphate phosphohydrolase, no gene assigned. PROTEIN_ASSOCIATION:(5D01.fsa_assembly.RAST.CDS.397 or 5D01.fsa_assembly.RAST.CDS.3549)
- R 3 hydroxy cis vacc 11 enoyl acyl carrier protein <-> H2O + trans 3 cis 11 vacceoyl acyl carrier protein in the cytosol_0. 3 hydroxyacyl acyl carrier protein dehydratase n C18 1, no gene assigned. PROTEIN_ASSOCIATION:5D01.fsa_assembly.RAST.CDS.2813
- O2 + H2O2 -> 2 H plus + 2 O2 in the cytosol_0. superoxide superoxide oxidoreductase, no gene assigned. PROTEIN_ASSOCIATION:5D01.fsa_assembly.RAST.CDS.2350
- 14 methyl 3 hydroxy hexa decanoyl ACP <-> H2O + 14 methyl trans hexa dec 2 enoyl ACP in the cytosol_0. 14 methyl 3 hydroxy hexa decanoyl ACP hydro lyase, no gene assigned. PROTEIN_ASSOCIATION:(5D01.fsa_assembly.RAST.CDS.2813 or 5D01.fsa_assembly.RAST.CDS.3629)
- H2O + GTP -> H plus + Formate + 7 8 Dihydroneopterin 3 triphosphate in the cytosol_0. GTP 7 8 8 9 dihydrolase, no gene assigned. PROTEIN_ASSOCIATION:5D01.fsa_assembly.RAST.CDS.2676
- 3 H2O + 7 8 Dihydroneopterin 3 triphosphate -> 3 H plus + 3 Phosphate + Dihydroneopterin in the cytosol_0. 2 Amino 4 hydroxy 6 erythro 1 2 3 trihydroxypropyl dihydropteridine triphosphate phosphohydrolase alkaline optimum, no gene assigned. PROTEIN_ASSOCIATION:(5D01.fsa_assembly.RAST.CDS.3317 or 5D01.fsa_assembly.RAST.CDS.1086 or 5D01.fsa_assembly.RAST.CDS.1101 or 5D01.fsa_assembly.RAST.CDS.3195 or 5D01.fsa_assembly.RAST.CDS.1084 or 5D01.fsa_assembly.RAST.CDS.2897 or 5D01.fsa_assembly.RAST.CDS.1098 or 5D01.fsa_assembly.RAST.CDS.4350 or 5D01.fsa_assembly.RAST.CDS.2706 or 5D01.fsa_assembly.RAST.CDS.1099 or 5D01.fsa_assembly.RAST.CDS.375 or 5D01.fsa_assembly.RAST.CDS.2291 or 5D01.fsa_assembly.RAST.CDS.1493 or 5D01.fsa_assembly.RAST.CDS.478 or 5D01.fsa_assembly.RAST.CDS.497 or 5D01.fsa_assembly.RAST.CDS.522 or 5D01.fsa_assembly.RAST.
- Dihydroneopterin <-> Glycolaldehyde + 6 hydroxymethyl dihydropterin in the cytosol_0. 2 amino 4 hydroxy 6 D erythro 1 2 3 trihydroxypropyl 7 8 dihydropteridine glycolaldehyde lyase, no gene assigned. PROTEIN_ASSOCIATION:5D01.fsa_assembly.RAST.CDS.2688
- ATP + 6 hydroxymethyl dihydropterin -> 2 Amino 4 hydroxy 6 hydroxymethyl 7 8 dihydropteridinediphosphate + H plus + AMP in the cytosol_0. ATP 2 amino 4 hydroxy 6 hydroxymethyl 7 8 dihydropteridine 6 pyrophosphotransferase, no gene assigned. PROTEIN_ASSOCIATION:5D01.fsa_assembly.RAST.CDS.1565
- H2O + Choline sulfate -> H plus + Choline + Sulfate in the cytosol_0. Choline sulfate sulfohydrolase, no gene assigned. PROTEIN_ASSOCIATION:(5D01.fsa_assembly.RAST.CDS.1747 or 5D01.fsa_assembly.RAST.CDS.411)
- ATP + Sulfate -> PPi + APS in the cytosol_0. ATP sulfate adenylyltransferase, no gene assigned. PROTEIN_ASSOCIATION:5D01.fsa_assembly.RAST.CDS.3458
- ATP + APS -> H plus + ADP + 3 phosphoadenylylsulfate in the cytosol_0. ATP adenylylsulfate 3 phosphotransferase, no gene assigned. PROTEIN_ASSOCIATION:5D01.fsa_assembly.RAST.CDS.3458
- O2 + Homoprotocatechuate -> H plus + 5 Carboxymethyl 2 hydroxymuconic semialdehyde in the cytosol_0. 3 4 Dihydroxyphenylacetate oxygen 2 3 oxidoreductase decyclizing, no gene assigned. PROTEIN_ASSOCIATION:(5D01.fsa_assembly.RAST.CDS.1528 or 5D01.fsa_assembly.RAST.CDS.1527)
- H2O + NAD + 5 Carboxymethyl 2 hydroxymuconic semialdehyde -> 2 H plus + NADH + 5 Carboxymethyl 2 hydroxymuconate in the cytosol_0. 5 carboxymethyl 2 hydroxymuconic semialdehyde NAD plus oxidoreductase, no gene assigned. PROTEIN_ASSOCIATION:5D01.fsa_assembly.RAST.CDS.1526
- 5 Carboxymethyl 2 hydroxymuconate <-> 5 Carboxy 2 oxohept 3 enedioate in the cytosol_0. 5 Carboxymethyl 2 hydroxymuconate delta2 delta4 2 oxo delta3 isomerase, no gene assigned. PROTEIN_ASSOCIATION:5D01.fsa_assembly.RAST.CDS.1525
- H2O + NAD + Aminoacetaldehyde -> 2 H plus + Glycine + NADH in the cytosol_0. aldehyde dehydrogenase aminoacetaldehyde NAD, no gene assigned. PROTEIN_ASSOCIATION:(5D01.fsa_assembly.RAST.CDS.2296 or 5D01.fsa_assembly.RAST.CDS.4158 or 5D01.fsa_assembly.RAST.CDS.15 or 5D01.fsa_assembly.RAST.CDS.3834 or 5D01.fsa_assembly.RAST.CDS.3745 or 5D01.fsa_assembly.RAST.CDS.2025 or 5D01.fsa_assembly.RAST.CDS.1164 or 5D01.fsa_assembly.RAST.CDS.589 or 5D01.fsa_assembly.RAST.CDS.1542 or 5D01.fsa_assembly.RAST.CDS.1658)
- ATP + Toxopyrimidine -> H plus + ADP + 4 Amino 5 phosphomethyl 2 methylpyrimidine in the cytosol_0. ATP 4 amino 5 hydroxymethyl 2 methylpyrimidine 5 phosphotransferase, no gene assigned. PROTEIN_ASSOCIATION:5D01.fsa_assembly.RAST.CDS.929
- 2 Oxo 6 aminocaproate -> H plus + H2O + delta1 Piperideine 2 carboxylate in the cytosol_0. R04175, no gene assigned. PROTEIN_ASSOCIATION:Unknown
- CMP + H2O -> Phosphate + Cytidine in the cytosol_0. Cytidine 5 monophosphate phosphohydrolase, no gene assigned. PROTEIN_ASSOCIATION:(5D01.fsa_assembly.RAST.CDS.397 or 5D01.fsa_assembly.RAST.CDS.3549 or (5D01.fsa_assembly.RAST.CDS.3218 or 5D01.fsa_assembly.RAST.CDS.243))
- H2O + Ala Leu -> L Alanine + L Leucine in the cytosol_0. RXN0 6979c, no gene assigned. PROTEIN_ASSOCIATION:(5D01.fsa_assembly.RAST.CDS.696 or 5D01.fsa_assembly.RAST.CDS.2097 or 5D01.fsa_assembly.RAST.CDS.4152 or 5D01.fsa_assembly.RAST.CDS.371 or 5D01.fsa_assembly.RAST.CDS.732)
- H2O + 2 3 Cyclic UMP -> H plus + 3 UMP in the cytosol_0. 2 3 Cyclic UMP 3 nucleotidohydrolase, no gene assigned. PROTEIN_ASSOCIATION:(5D01.fsa_assembly.RAST.CDS.817 or 5D01.fsa_assembly.RAST.CDS.3438)
- ATP + L Homoserine -> H plus + ADP + O Phospho L homoserine in the cytosol_0. ATP L homoserine O phosphotransferase, no gene assigned. PROTEIN_ASSOCIATION:(5D01.fsa_assembly.RAST.CDS.2969 or 5D01.fsa_assembly.RAST.CDS.1544)
- H2O + O Phospho L homoserine -> Phosphate + L Threonine in the cytosol_0. O phospho L homoserine phosphate lyase adding waterL threonine forming, no gene assigned. PROTEIN_ASSOCIATION:5D01.fsa_assembly.RAST.CDS.294
- L 2 Amino 6 oxopimelate -> H plus + H2O + tetrahydrodipicolinate in the cytosol_0. R04336, no gene assigned. PROTEIN_ASSOCIATION:Unknown
- 15 methyl 3 hydroxy hexa decanoyl ACP <-> H2O + 15 methyl trans hexa dec 2 enoyl ACP in the cytosol_0. 15 methyl 3 hydroxy hexa decanoyl ACP hydro lyase, no gene assigned. PROTEIN_ASSOCIATION:(5D01.fsa_assembly.RAST.CDS.2813 or 5D01.fsa_assembly.RAST.CDS.3629)
- ATP + CoA + fa12 -> PPi + AMP + fa12coa in the cytosol_0. FACOAL170anteiso, no gene assigned. PROTEIN_ASSOCIATION:(5D01.fsa_assembly.RAST.CDS.280 or 5D01.fsa_assembly.RAST.CDS.1160 or 5D01.fsa_assembly.RAST.CDS.3214 or 5D01.fsa_assembly.RAST.CDS.2915 or 5D01.fsa_assembly.RAST.CDS.2011 or 5D01.fsa_assembly.RAST.CDS.3351 or 5D01.fsa_assembly.RAST.CDS.2890 or 5D01.fsa_assembly.RAST.CDS.1483 or 5D01.fsa_assembly.RAST.CDS.2069)
- fa12coa + 1 anteisoheptadecanoyl sn glycerol 3 phosphate -> H plus + CoA + 1 2 dianteisoheptadecanoyl sn glycerol 3 phosphate in the cytosol_0. anteisoheptadecanoyl 1 acylglycerol 3 phosphate O acyltransferase, no gene assigned. PROTEIN_ASSOCIATION:5D01.fsa_assembly.RAST.CDS.1257
- ATP + BIOT -> PPi + Biotinyl 5 AMP in the cytosol_0. biotin CoA ligase AMP forming, no gene assigned. PROTEIN_ASSOCIATION:(5D01.fsa_assembly.RAST.CDS.3529 or 5D01.fsa_assembly.RAST.CDS.454)
- O2 + L Pipecolate -> H plus + H2O2 + delta1 Piperideine 6 L carboxylate in the cytosol_0. L Pipecolate oxygen 1 6 oxidoreductase, no gene assigned. PROTEIN_ASSOCIATION:5D01.fsa_assembly.RAST.CDS.486
- ATP + 2 Dehydro 3 deoxy D galactonate -> H plus + ADP + 2 Dehydro 3 deoxy D galactonate 6 phosphate in the cytosol_0. ATP 2 dehydro 3 deoxy galactonokinase, no gene assigned. PROTEIN_ASSOCIATION:(5D01.fsa_assembly.RAST.CDS.2388 or 5D01.fsa_assembly.RAST.CDS.2554)
- R 3 hydroxy cis palm 9 eoyl acyl carrier protein <-> H2O + trans 3 cis 9 palmitoleoyl acyl carrier protein in the cytosol_0. 3 hydroxyacyl acyl carrier protein dehydratase n C16 1, no gene assigned. PROTEIN_ASSOCIATION:5D01.fsa_assembly.RAST.CDS.2813
- ATP + Phosphate <-> PPi + ADP in the cytosol_0. polyphosphate kinase, no gene assigned. PROTEIN_ASSOCIATION:5D01.fsa_assembly.RAST.CDS.244
- 2 H2O + O2 -> 2 H2O2 in the cytosol_0. hydrogen peroxide hydrogen peroxide oxidoreductase, no gene assigned. PROTEIN_ASSOCIATION:5D01.fsa_assembly.RAST.CDS.217
- H2O + NAD + Imidazole acetaldehyde -> 2 H plus + NADH + 4 Imidazoleacetate in the cytosol_0. Imidazole acetaldehyde NAD plus oxidoreductase, no gene assigned. PROTEIN_ASSOCIATION:(5D01.fsa_assembly.RAST.CDS.589 or 5D01.fsa_assembly.RAST.CDS.1164 or 5D01.fsa_assembly.RAST.CDS.1658 or 5D01.fsa_assembly.RAST.CDS.1542 or 5D01.fsa_assembly.RAST.CDS.3834 or 5D01.fsa_assembly.RAST.CDS.3745 or 5D01.fsa_assembly.RAST.CDS.2025 or 5D01.fsa_assembly.RAST.CDS.15 or 5D01.fsa_assembly.RAST.CDS.4158 or 5D01.fsa_assembly.RAST.CDS.2296)
- ATP + 1 2 Diisohexadecanoyl sn glycerol -> ADP + 1 2 diisohexadecanoyl sn glycerol 3 phosphate in the cytosol_0. isohexadecanoyl Diacylglycerol kinase, no gene assigned. PROTEIN_ASSOCIATION:5D01.fsa_assembly.RAST.CDS.1134
- H2O + 2 Acyl sn glycero 3 phosphoglycerol tetradec 7 enoyl -> H plus + Glycerophosphoglycerol + tetradecenoate in the cytosol_0. Lysophospholipase L2 2 acylglycerophosphoglycerol n C14 1, no gene assigned. PROTEIN_ASSOCIATION:5D01.fsa_assembly.RAST.CDS.1245
- ATP [cytosol_0] + H2O [cytosol_0] + 2 Citrate [extracellular space] + fe3 [extracellular space] -> H plus [cytosol_0] + ADP [cytosol_0] + Phosphate [cytosol_0] + 2 Citrate [cytosol_0] + fe3 [cytosol_0]. iron III dicitrate transport via ABC system, no gene assigned. PROTEIN_ASSOCIATION:5D01.fsa_assembly.RAST.CDS.1766
- ATP + 1 2 Diacyl sn glycerol dioctadecanoyl -> ADP + 1 2 dioctadecanoyl sn glycerol 3 phosphate in the cytosol_0. diacylglycerol kinase n C18 0, no gene assigned. PROTEIN_ASSOCIATION:5D01.fsa_assembly.RAST.CDS.1134
- 2 ATP + H2O + CO2 + NH3 -> 3 H plus + 2 ADP + Phosphate + Carbamoylphosphate in the cytosol_0. Carbon dioxide ammonia ligase ADP forming carbamate phosphorylating, no gene assigned. PROTEIN_ASSOCIATION:5D01.fsa_assembly.RAST.CDS.3688
- ATP + 1 Deoxy D xylulose -> H plus + ADP + 1 deoxy D xylulose5 phosphate in the cytosol_0. RXN0 382c, no gene assigned. PROTEIN_ASSOCIATION:5D01.fsa_assembly.RAST.CDS.85
- ATP + IDP <-> ADP + ITP in the cytosol_0. ATP IDP phosphotransferase, no gene assigned. PROTEIN_ASSOCIATION:5D01.fsa_assembly.RAST.CDS.2092
- H2O + ITP -> PPi + 2 H plus + IMP in the cytosol_0. Inosine 5 triphosphate pyrophosphohydrolase, no gene assigned. PROTEIN_ASSOCIATION:5D01.fsa_assembly.RAST.CDS.1834
- IMP + H2O -> Phosphate + Inosine in the cytosol_0. Inosine 5 monophosphate phosphohydrolase, no gene assigned. PROTEIN_ASSOCIATION:(5D01.fsa_assembly.RAST.CDS.397 or 5D01.fsa_assembly.RAST.CDS.3549 or (5D01.fsa_assembly.RAST.CDS.3218 or 5D01.fsa_assembly.RAST.CDS.243))
- 2 3 Dihydroxy 3 methylvalerate -> H2O + 3MOP in the cytosol_0. 2 3 Dihydroxy 3 methylpentanoate hydro lyase, no gene assigned. PROTEIN_ASSOCIATION:(5D01.fsa_assembly.RAST.CDS.3349 or 5D01.fsa_assembly.RAST.CDS.3718)
- H2O + Inositol 4 phosphate -> Phosphate + L Inositol in the cytosol_0. 1D myo Inositol 4 phosphate phosphohydrolase, no gene assigned. PROTEIN_ASSOCIATION:5D01.fsa_assembly.RAST.CDS.1171
- H2O + Methacrylyl CoA <-> S 3 Hydroxyisobutyryl CoA in the cytosol_0. S 3 Hydroxyisobutyryl CoA hydro lyase, no gene assigned. PROTEIN_ASSOCIATION:(5D01.fsa_assembly.RAST.CDS.1460 or 5D01.fsa_assembly.RAST.CDS.4165 or 5D01.fsa_assembly.RAST.CDS.935 or 5D01.fsa_assembly.RAST.CDS.2068 or 5D01.fsa_assembly.RAST.CDS.2349 or 5D01.fsa_assembly.RAST.CDS.1318 or 5D01.fsa_assembly.RAST.CDS.3388 or 5D01.fsa_assembly.RAST.CDS.4236 or 5D01.fsa_assembly.RAST.CDS.2187 or 5D01.fsa_assembly.RAST.CDS.2722 or 5D01.fsa_assembly.RAST.CDS.2063)
- H2O + S 3 Hydroxyisobutyryl CoA -> H plus + CoA + 3 Hydroxyisobutyrate in the cytosol_0. S 3 Hydroxyisobutyryl CoA hydrolase, no gene assigned. PROTEIN_ASSOCIATION:5D01.fsa_assembly.RAST.CDS.2222
- H2O + ADPribose -> 2 H plus + AMP + ribose 5 phosphate in the cytosol_0. ADP ribose ribophosphohydrolase, no gene assigned. PROTEIN_ASSOCIATION:5D01.fsa_assembly.RAST.CDS.3175
- 2 methyl 3 hydroxy butyryl CoA <-> H2O + Tiglyl CoA in the cytosol_0. 2S 3S 3 Hydroxy 2 methylbutanoyl CoA hydro liase, no gene assigned. PROTEIN_ASSOCIATION:((5D01.fsa_assembly.RAST.CDS.3388 or 5D01.fsa_assembly.RAST.CDS.1318 or 5D01.fsa_assembly.RAST.CDS.2349 or 5D01.fsa_assembly.RAST.CDS.935 or 5D01.fsa_assembly.RAST.CDS.2068 or 5D01.fsa_assembly.RAST.CDS.4165 or 5D01.fsa_assembly.RAST.CDS.1460 or 5D01.fsa_assembly.RAST.CDS.2063 or 5D01.fsa_assembly.RAST.CDS.2722 or 5D01.fsa_assembly.RAST.CDS.2187 or 5D01.fsa_assembly.RAST.CDS.4236) or (5D01.fsa_assembly.RAST.CDS.4169 or 5D01.fsa_assembly.RAST.CDS.2620))
- ATP + Ribose 1 5 bisphosphate -> H plus + ADP + PRPP in the cytosol_0. ATP ribose 1 5 bisphosphate phosphotransferase, no gene assigned. PROTEIN_ASSOCIATION:5D01.fsa_assembly.RAST.CDS.3343
- 13 methyl 3 hydroxy tetra decanoyl ACP <-> H2O + 13 methyl trans tetra dec 2 enoyl ACP in the cytosol_0. 13 methyl 3 hydroxy tetra decanoyl ACP hydro lyase, no gene assigned. PROTEIN_ASSOCIATION:5D01.fsa_assembly.RAST.CDS.2813
- H2O + phosphoserine -> Phosphate + L Serine in the cytosol_0. O phospho L serine phosphohydrolase, no gene assigned. PROTEIN_ASSOCIATION:5D01.fsa_assembly.RAST.CDS.2992
- ATP + 1 2 Diisoheptadecanoyl sn glycerol <-> ADP + 1 2 diisoheptadecanoyl sn glycerol 3 phosphate in the cytosol_0. isoheptadecanoyl Diacylglycerol kinase, no gene assigned. PROTEIN_ASSOCIATION:5D01.fsa_assembly.RAST.CDS.1134
- R 3 Hydroxyoctadecanoyl acyl carrierprotein <-> H2O + trans octadec 2 enoyl acyl carrier protein in the cytosol_0. 3 hydroxyacyl acyl carrier protein dehydratase n C18 0, no gene assigned. PROTEIN_ASSOCIATION:5D01.fsa_assembly.RAST.CDS.3629
- 10 methyl 3 hydroxy dodecanoyl ACP <-> H2O + 10 methyl trans dodec 2 enoyl ACP in the cytosol_0. 10 methyl 3 hydroxy dodecanoyl ACP hydro lyase, no gene assigned. PROTEIN_ASSOCIATION:(5D01.fsa_assembly.RAST.CDS.2813 or 5D01.fsa_assembly.RAST.CDS.3629)
- D 3 Hydroxyhexanoyl acp <-> H2O + 2E Hexenoyl acp in the cytosol_0. 3R 3 Hydroxybutanoyl acyl carrier protein hydro lyase, no gene assigned. PROTEIN_ASSOCIATION:(5D01.fsa_assembly.RAST.CDS.2813 or 5D01.fsa_assembly.RAST.CDS.3629)
- FADH2 + Dimethylacryloyl CoA -> H plus + FAD + Isovaleryl CoA in the cytosol_0. 3 methylbutanoyl CoA acceptor 2 3 oxidoreductase, no gene assigned. PROTEIN_ASSOCIATION:5D01.fsa_assembly.RAST.CDS.2643
- CoA + Propionyladenylate -> H plus + AMP + Propionyl CoA in the cytosol_0. Propionyladenylate CoA propionyltransferase, no gene assigned. PROTEIN_ASSOCIATION:(5D01.fsa_assembly.RAST.CDS.1374 or 5D01.fsa_assembly.RAST.CDS.4179 or 5D01.fsa_assembly.RAST.CDS.2608 or 5D01.fsa_assembly.RAST.CDS.3700 or 5D01.fsa_assembly.RAST.CDS.2135)
- H2O + 5 Hydroxyisourate -> H plus + CO2 + R Allantoin in the cytosol_0. R06063, no gene assigned. PROTEIN_ASSOCIATION:Unknown
- H2O + UppppU -> H plus + UMP + UTP in the cytosol_0. P1 P4 bis5 uridyl tetraphosphate uridylohydrolase, no gene assigned. PROTEIN_ASSOCIATION:5D01.fsa_assembly.RAST.CDS.3170
- NADH + 2 O2 + 2 NO -> H plus + NAD + 2 Nitrate in the cytosol_0. nitric oxide NADPH2 oxygen oxidoreductase, no gene assigned. PROTEIN_ASSOCIATION:5D01.fsa_assembly.RAST.CDS.2871
- ATP + Thiamin -> H plus + AMP + TPP in the cytosol_0. ATP thiamine diphosphotransferase, no gene assigned. PROTEIN_ASSOCIATION:5D01.fsa_assembly.RAST.CDS.3698
- GTP -> PPi + H plus + cGMP in the cytosol_0. GTP diphosphate lyase cyclizing 3 5 cyclic GMP forming, no gene assigned. PROTEIN_ASSOCIATION:(5D01.fsa_assembly.RAST.CDS.6 or 5D01.fsa_assembly.RAST.CDS.1725 or 5D01.fsa_assembly.RAST.CDS.777 or 5D01.fsa_assembly.RAST.CDS.3225)
- ATP + GTP -> 2 H plus + AMP + Guanosine 5 triphosphate 3 diphosphate in the cytosol_0. ATP GTP 3 diphosphotransferase, no gene assigned. PROTEIN_ASSOCIATION:5D01.fsa_assembly.RAST.CDS.1563
- 2 4 Dihydroxyhept 2 enedioate -> H2O + 2 Oxohept 3 enedioate in the cytosol_0. R04132, no gene assigned. PROTEIN_ASSOCIATION:5D01.fsa_assembly.RAST.CDS.1530
- ATP -> PPi + H plus + cAMP in the cytosol_0. ATP diphosphate lyase cyclizing 3 5 cyclic AMP forming, no gene assigned. PROTEIN_ASSOCIATION:(5D01.fsa_assembly.RAST.CDS.3225 or 5D01.fsa_assembly.RAST.CDS.333 or 5D01.fsa_assembly.RAST.CDS.777 or 5D01.fsa_assembly.RAST.CDS.3209 or 5D01.fsa_assembly.RAST.CDS.1725 or 5D01.fsa_assembly.RAST.CDS.6)
- H2O + 4 Phosphonooxy threonine -> Phosphate + 4 Hydroxy L threonine in the cytosol_0. O Phospho 4 hydroxy L threonine phospho lyase adding water, no gene assigned. PROTEIN_ASSOCIATION:5D01.fsa_assembly.RAST.CDS.294
- D Glucose <-> D Fructose in the cytosol_0. D glucose aldose ketose isomerase, no gene assigned. PROTEIN_ASSOCIATION:5D01.fsa_assembly.RAST.CDS.84
- ATP + D Fructose -> H plus + ADP + D fructose 6 phosphate in the cytosol_0. ATP D fructose 6 phosphotransferase, no gene assigned. PROTEIN_ASSOCIATION:(5D01.fsa_assembly.RAST.CDS.3800 or 5D01.fsa_assembly.RAST.CDS.2929 or 5D01.fsa_assembly.RAST.CDS.1166)